Ubiquinone and other terpenoid-quinone biosynthesis in Acidaminococcus sp. Marseille-P4266 (metagenomic species pangenome msp_0649)
Subsystem of Gut microbiome atlas model msp_0649, a genome-scale metabolic model of Acidaminococcus sp. Marseille-P4266 (metagenomic species pangenome msp_0649). It holds 4 reactions.
The model file names no subsystems; reactions are grouped by the subsystem or pathway that their identifiers have in BiGG, VMH, KEGG or MetaCyc, so a group may be only a fragment of its pathway.

1. L-Tyrosine:2-oxoglutarate aminotransferase, EC 2.6.1.1, 2.6.1.1, 2.6.1.9, 2.6.1.5, 2.6.1.57, 2.6.1.9
   2-Oxoglutarate + L-Tyrosine <-> L-Glutamate + p-hydroxyphenylpyruvate  (cytosol)

2. 4-Hydroxyphenylpyruvate:oxygen oxidoreductase, EC 1.13.11.27
   O2 + p-hydroxyphenylpyruvate -> CO2 + Homogentisate  (cytosol)

3. Octaprenyl-hydroxybenzoate decarboxylase, EC 4.1.1.-
   H+ + 3-Octaprenyl-4-hydroxybenzoate -> CO2 + 2-Octaprenylphenol  (cytosol)

4. rxn11642, EC 4.1.1.-
   CO2 + 2-Polyprenylphenol <-> H+ + 4-Hydroxy-3-polyprenylbenzoate  (cytosol)